One subsystem of 155322.0 (lanl/friendlyNets), a genome-scale metabolic model of Bacillus toyonensis: 6 reactions and 7 genes.
The model file names no subsystems; reactions are grouped by the subsystem or pathway that their identifiers have in BiGG, VMH, KEGG or MetaCyc, so a group may be only a fragment of its pathway.

reaction | equation | compartment | EC | gene rule | PMID
maltose glucohydrolase | Maltose + H2O -> 2 D-Glucose | cytosol | 3.2.1.20 | QHA15880.1 | -
Maltose:phosphate 1-beta-D-glucosyltransferase | Phosphate + Maltose <-> beta-D-Glucose 1-phosphate + D-Glucose | cytosol | 2.4.1.8 | QHA20005.1 | -
alpha,alpha-Trehalose-6-phosphate phosphoglucohydrolase | Trehalose 6-phosphate + H2O <-> D-glucose-6-phosphate + D-Glucose | cytosol | 3.2.1.122, 3.2.1.93 | QHA16085.1 | -
ATP:alpha-D-glucose-1-phosphate adenylyltransferase | ATP + Glucose-1-phosphate -> ADPglucose + PPi | cytosol | 2.7.7.27 | QHA20008.1 and QHA20007.1 | -
CTP:alpha-D-glucose-1-phosphate cytidylyltransferase | CTP + Glucose-1-phosphate -> PPi + CDP-glucose | cytosol | 2.7.7.33 | QHA18496.1 | -
cellobiose glucohydrolase | CELB + H2O -> 2 D-Glucose | cytosol | 3.2.1.21, 3.2.1.74 | QHA18200.1 | -

Subsystem: Starch and sucrose metabolism